A KEGG organism pathway
Organism: Sphaerotilus microaerophilus (Prokaryotes > Bacteria > Betaproteobacteria > Sphaerotilus)
Genes are placed on KEGG's reference pathway by orthology. The organism may not use every step.

Reaction sequence 1
(1) IMP => Xanthosine 5'-phosphate. IMP + NAD+ + H2O <=> Xanthosine 5'-phosphate + NADH + H+ (R01130, EC 1.1.1.205). Catalysed by IMP dehydrogenase: guaB (CATMQ487_26070).
(2) Xanthosine 5'-phosphate => GMP. ATP + Xanthosine 5'-phosphate + Ammonia <=> AMP + Diphosphate + GMP (R01230, EC 6.3.5.2). Catalysed by GMP synthase (glutamine-hydrolysing): guaA (CATMQ487_26100). Alternatively: ATP + Xanthosine 5'-phosphate + L-Glutamine + H2O <=> AMP + Diphosphate + GMP + L-Glutamate (R01231, EC 6.3.5.2). Catalysed by GMP synthase (glutamine-hydrolysing): guaA.
(3) GMP <=> GDP. ATP + GMP <=> ADP + GDP (R00332, EC 2.7.4.8). Catalysed by guanylate kinase: gmk (CATMQ487_45040).
(4) GDP <=> GTP. ATP + GDP <=> ADP + GTP (R00330, EC 2.7.4.6). Catalysed by nucleoside-diphosphate kinase: ndk (CATMQ487_36960).

Reaction sequence 2
(1) UMP <=> UDP. ATP + UMP <=> ADP + UDP (R00158, EC 2.7.4.22). Catalysed by uridylate kinase: pyrH (CATMQ487_36730).
(2) UDP <=> UTP. ATP + UDP <=> ADP + UTP (R00156, EC 2.7.4.6). Catalysed by nucleoside-diphosphate kinase: ndk.
(3) UTP => CTP. ATP + UTP + Ammonia <=> ADP + Orthophosphate + CTP (R00571, EC 6.3.4.2). Catalysed by CTP synthase: pyrG (CATMQ487_41630). Alternatively: ATP + UTP + L-Glutamine + H2O <=> ADP + Orthophosphate + CTP + L-Glutamate (R00573, EC 6.3.4.2). Catalysed by CTP synthase: pyrG.
(4) CTP <=> CDP. ATP + CDP <=> ADP + CTP (R00570, EC 2.7.4.6). Catalysed by nucleoside-diphosphate kinase: ndk.

Reaction sequence 3
(1) IMP => N6-(1,2-Dicarboxyethyl)-AMP. GTP + IMP + L-Aspartate <=> GDP + Orthophosphate + N6-(1,2-Dicarboxyethyl)-AMP (R01135, EC 6.3.4.4). Catalysed by adenylosuccinate synthase: purA (CATMQ487_36810).
(2) N6-(1,2-Dicarboxyethyl)-AMP => AMP. N6-(1,2-Dicarboxyethyl)-AMP <=> Fumarate + AMP (R01083, EC 4.3.2.2). Catalysed by adenylosuccinate lyase: purB (CATMQ487_05000).
(3) AMP <=> ADP. ATP + AMP <=> 2 ADP (R00127, EC 2.7.4.3). Catalysed by adenylate kinase: adK (CATMQ487_35010).
(4) ADP <=> ATP. ATP + NDP <=> ADP + Nucleoside triphosphate (R00331, EC 2.7.4.6). Catalysed by nucleoside-diphosphate kinase: ndk.

Reaction sequence 4
(1) ADP => dADP. dADP + Thioredoxin disulfide + H2O <=> Thioredoxin + ADP (R02017, EC 1.17.4.1). Catalysed by ribonucleoside-diphosphate reductase alpha chain: CATMQ487_06280.
(2) dADP <=> dATP. ATP + dADP <=> ADP + dATP (R01137, EC 2.7.4.6). Catalysed by nucleoside-diphosphate kinase: ndk.
(3) New starting compound: GDP => dGDP. dGDP + Thioredoxin disulfide + H2O <=> GDP + Thioredoxin (R02019, EC 1.17.4.1). Catalysed by ribonucleoside-diphosphate reductase alpha chain: CATMQ487_06280.
(4) dGDP <=> dGTP. ATP + dGDP <=> ADP + dGTP (R01857, EC 2.7.4.6). Catalysed by nucleoside-diphosphate kinase: ndk.
(5) New starting compound: CDP => dCDP. dCDP + Thioredoxin disulfide + H2O <=> Thioredoxin + CDP (R02024, EC 1.17.4.1). Catalysed by ribonucleoside-diphosphate reductase alpha chain: CATMQ487_06280.
(6) dCDP <=> dCTP. ATP + dCDP <=> ADP + dCTP (R02326, EC 2.7.4.6). Catalysed by nucleoside-diphosphate kinase: ndk.
(7) New starting compound: UDP <=> dUDP. dUDP + Thioredoxin disulfide + H2O <=> Thioredoxin + UDP (R02018, EC 1.17.4.1). Catalysed by ribonucleoside-diphosphate reductase alpha chain: CATMQ487_06280.
(8) dUDP <=> dUTP. ATP + dUDP <=> ADP + dUTP (R02331, EC 2.7.4.6). Catalysed by nucleoside-diphosphate kinase: ndk.

Reaction sequence 5
(1) UDP <=> dUDP. Reaction R02018 (CATMQ487_06280), as in step 7 of reaction sequence 4.
(2) dUDP <=> dUTP. Reaction R02331 (ndk), as in step 8 of reaction sequence 4.
(3) dUTP => dUMP. dUTP + H2O <=> dUMP + Diphosphate (R02100, EC 3.6.1.23). Catalysed by dUTP diphosphatase: dnaS (CATMQ487_30850).
(4) dUMP => dTMP. dUMP + 5,10-Methylenetetrahydrofolate <=> Dihydrofolate + dTMP (R02101, EC 2.1.1.45). Catalysed by thymidylate synthase: thyA (CATMQ487_43280).
(5) dTMP => dTDP. ATP + dTMP <=> ADP + dTDP (R02094, EC 2.7.4.9). Catalysed by dTMP kinase: tmk (CATMQ487_26500).
(6) dTDP <=> dTTP. ATP + dTDP <=> ADP + dTTP (R02093, EC 2.7.4.6). Catalysed by nucleoside-diphosphate kinase: ndk.

Reaction sequence 6 (genes listed for only part of it)
(1) AMP => IMP. Reaction R00181. No gene is listed for this step.
(2) IMP => Inosine. IMP + H2O <=> Inosine + Orthophosphate (R01126, EC 3.1.3.5). Catalysed by 5'/3'-nucleotidase: surE (CATMQ487_24690).
(3) From the substrate of step 1: AMP => Adenosine. AMP + H2O <=> Adenosine + Orthophosphate (R00183, EC 3.1.3.5). Catalysed by 5'/3'-nucleotidase: surE.
(4) Adenosine => Inosine. Adenosine + H2O <=> Inosine + Ammonia (R01560, EC 3.5.4.4). Catalysed by purine-nucleoside/S-methyl-5'-thioadenosine phosphorylase / adenosine deaminase: CATMQ487_34620.
(5) Inosine <=> Hypoxanthine. Inosine + Orthophosphate <=> Hypoxanthine + alpha-D-Ribose 1-phosphate (R01863, EC 2.4.2.1). Catalysed by purine-nucleoside/S-methyl-5'-thioadenosine phosphorylase / adenosine deaminase: CATMQ487_34620; purine/pyrimidine-nucleoside phosphorylase: CATMQ487_43870.
(6) Hypoxanthine => Xanthine. Reaction R01768 or R01769. No gene is listed for this step.
(7) Xanthine => Urate. Reaction R02103 or R02107. No gene is listed for this step.

Reaction sequence 7 (genes listed for only part of it)
(1) GMP => Guanosine. GMP + H2O <=> Guanosine + Orthophosphate (R01227, EC 3.1.3.5). Catalysed by 5'/3'-nucleotidase: surE.
(2) Guanosine <=> Guanine. Guanosine + Orthophosphate <=> Guanine + alpha-D-Ribose 1-phosphate (R02147, EC 2.4.2.1). Catalysed by purine-nucleoside/S-methyl-5'-thioadenosine phosphorylase / adenosine deaminase: CATMQ487_34620; purine/pyrimidine-nucleoside phosphorylase: CATMQ487_43870.
(3) Guanine => Xanthine. Reaction R01676. No gene is listed for this step.
(4) Xanthine => Urate. Reaction R02103 or R02107. No gene is listed for this step.

Further reactions
* AMP => Adenine. AMP + H2O <=> Adenine + D-Ribose 5-phosphate (R00182, EC 3.2.2.4). Catalysed by AMP nucleosidase: amn (CATMQ487_08650).
* Adenine <=> AMP. AMP + Diphosphate <=> Adenine + 5-Phospho-alpha-D-ribose 1-diphosphate (R00190, EC 2.4.2.7). Catalysed by adenine phosphoribosyltransferase: apt (CATMQ487_06290).
* Adenine => Hypoxanthine. Adenine + H2O <=> Hypoxanthine + Ammonia (R01244, EC 3.5.4.2). Catalysed by adenine deaminase: add (CATMQ487_47870).
* GMP => IMP. IMP + Ammonia + NADP+ <=> GMP + NADPH + H+ (R01134, EC 1.7.1.7). Catalysed by GMP reductase: guaC (CATMQ487_38090).
* dGTP => Deoxyguanosine. dGTP + H2O <=> Deoxyguanosine + Triphosphate (R01856, EC 3.1.5.1). Catalysed by dGTPase: CATMQ487_13840.
* dGMP => Deoxyguanosine. dGMP + H2O <=> Deoxyguanosine + Orthophosphate (R01968, EC 3.1.3.5). Catalysed by 5'/3'-nucleotidase: surE.
* dGMP <=> dGDP. ATP + dGMP <=> ADP + dGDP (R02090, EC 2.7.4.8). Catalysed by guanylate kinase: gmk.
* Uracil => UMP. UMP + Diphosphate <=> Uracil + 5-Phospho-alpha-D-ribose 1-diphosphate (R00966, EC 2.4.2.9). Catalysed by uracil phosphoribosyltransferase: upp (CATMQ487_27990); pyrimidine operon attenuation protein / uracil phosphoribosyltransferase: pyrR (CATMQ487_51780).
* UMP => Uridine. UMP + H2O <=> Uridine + Orthophosphate (R00963, EC 3.1.3.5). Catalysed by 5'/3'-nucleotidase: surE.
* Uridine <=> Uracil. Uridine + Orthophosphate <=> Uracil + alpha-D-Ribose 1-phosphate (R01876, EC 2.4.2.2). Catalysed by purine/pyrimidine-nucleoside phosphorylase: CATMQ487_43870.
* CMP => Cytidine. CMP + H2O <=> Cytidine + Orthophosphate (R00511, EC 3.1.3.5). Catalysed by 5'/3'-nucleotidase: surE.
* Cytidine <=> Cytosine. Cytidine + Orthophosphate <=> Cytosine + alpha-D-Ribose 1-phosphate (R02296, EC 2.4.2.2). Catalysed by purine/pyrimidine-nucleoside phosphorylase: CATMQ487_43870.
* dUMP => dUDP. ATP + dUMP <=> ADP + dUDP (R02098, EC 2.7.4.9). Catalysed by dTMP kinase: tmk.
* dUMP => Deoxyuridine. dUMP + H2O <=> Deoxyuridine + Orthophosphate (R02102, EC 3.1.3.5). Catalysed by 5'/3'-nucleotidase: surE.
* dCMP => Deoxycytidine. dCMP + H2O <=> Deoxycytidine + Orthophosphate (R01664, EC 3.1.3.5). Catalysed by 5'/3'-nucleotidase: surE.
* dCTP => dUTP. dCTP + H2O <=> dUTP + Ammonia (R02325, EC 3.5.4.13). Catalysed by dCTP deaminase: dcd (CATMQ487_37540).
* dTMP => Thymidine. dTMP + H2O <=> Thymidine + Orthophosphate (R01569, EC 3.1.3.5). Catalysed by 5'/3'-nucleotidase: surE.
* Thymidine <=> Thymine. Thymidine + Orthophosphate <=> Thymine + 2-Deoxy-D-ribose 1-phosphate (R01570, EC 2.4.2.2, 2.4.2.4). Catalysed by thymidine phosphorylase: CATMQ487_04560, CATMQ487_09570; purine/pyrimidine-nucleoside phosphorylase: CATMQ487_43870.
* dTTP => dTMP. dTTP + H2O <=> dTMP + Diphosphate (R11323, EC 3.6.1.-). Catalysed by nucleoside triphosphate pyrophosphatase: CATMQ487_28950.
* Adenosine <=> AMP. ATP + Adenosine <=> ADP + AMP (R00185, EC 2.7.1.20). Catalysed by adenosine kinase: CATMQ487_00730.
* Adenosine <=> Adenine. Adenosine + Orthophosphate <=> Adenine + alpha-D-Ribose 1-phosphate (R01561, EC 2.4.2.1). Catalysed by purine-nucleoside/S-methyl-5'-thioadenosine phosphorylase / adenosine deaminase: CATMQ487_34620; purine/pyrimidine-nucleoside phosphorylase: CATMQ487_43870.
* Xanthosine 5'-phosphate => Xanthosine. Xanthosine 5'-phosphate + H2O <=> Xanthosine + Orthophosphate (R02719, EC 3.1.3.5). Catalysed by 5'/3'-nucleotidase: surE.
* Xanthosine <=> Xanthine. Xanthosine + Orthophosphate <=> Xanthine + alpha-D-Ribose 1-phosphate (R02297, EC 2.4.2.1). Catalysed by purine/pyrimidine-nucleoside phosphorylase: CATMQ487_43870.
* UTP => UMP. UTP + H2O <=> UMP + Diphosphate (R00662, EC 3.6.1.-). Catalysed by nucleoside triphosphate pyrophosphatase: CATMQ487_28950; UTP pyrophosphatase: ygjP (CATMQ487_34130).
* CTP => CMP. CTP + H2O <=> CMP + Diphosphate (R00515, EC 3.6.1.-). Catalysed by nucleoside triphosphate pyrophosphatase: CATMQ487_28950.
* XTP => Xanthosine 5'-phosphate. XTP + H2O <=> Xanthosine 5'-phosphate + Diphosphate (R02720, EC 3.6.1.66). Catalysed by XTP/dITP diphosphohydrolase: CATMQ487_45090.
* dIDP <=> dITP. ATP + dIDP <=> ADP + dITP (R03530, EC 2.7.4.6). Catalysed by nucleoside-diphosphate kinase: ndk.
* dITP => 2'-Deoxyinosine 5'-phosphate. dITP + H2O <=> 2'-Deoxyinosine 5'-phosphate + Diphosphate (R03531, EC 3.6.1.66). Catalysed by XTP/dITP diphosphohydrolase: CATMQ487_45090.
* 2'-Deoxyinosine 5'-phosphate => Deoxyinosine. 2'-Deoxyinosine 5'-phosphate + H2O <=> Deoxyinosine + Orthophosphate (R12958, EC 3.1.3.5). Catalysed by 5'/3'-nucleotidase: surE.
* IDP <=> ITP. ATP + IDP <=> ADP + ITP (R00722, EC 2.7.4.6). Catalysed by nucleoside-diphosphate kinase: ndk.
* dAMP <=> dADP. ATP + dAMP <=> ADP + dADP (R01547, EC 2.7.4.3). Catalysed by adenylate kinase: adK.
* dAMP => Deoxyadenosine. dAMP + H2O <=> Deoxyadenosine + Orthophosphate (R02088, EC 3.1.3.5). Catalysed by 5'/3'-nucleotidase: surE.

This pathway is Nucleotide metabolism - Sphaerotilus microaerophilus.
KEGG pathway smio01232
Class: Pathway map

Modules complete in this genome
* Adenine ribonucleotide biosynthesis, IMP => ADP,ATP (M00049)
* Guanine ribonucleotide biosynthesis, IMP => GDP,GTP (M00050)
* Pyrimidine ribonucleotide biosynthesis, UMP => UDP/UTP,CDP/CTP (M00052)
